AGORA2 Actinobacillus pleuropneumoniae serovar 13 str N273: Vitamin B6 metabolism
Organism: Actinobacillus pleuropneumoniae serovar 13 str N273
10 reactions and 14 genes.

- Glyceraldehyde 3-phosphate + L-glutamine + D-ribulose 5-phosphate(2-) -> L-glutamate + 3 Water + proton + hydrogenphosphate + Pyridoxal 5-phosphate in the cytosol. Pyridoxine biosynthesis glutamine amidotransferase (EC 2.4.2.-), encoded by APPSER13_RS03075 or APPSER13_RS03070. MetaNetX MNXR79873.
- L-glutamate + 2-Oxo-3-hydroxy-4-phosphobutanoate <-> 2-Oxoglutarate + O-Phospho-4-hydroxy-L-threonine in the cytosol. O-Phospho-4-hydroxy-L-threonine:2-oxoglutarate aminotransferase (EC 2.6.1.52), encoded by 754262.3.764.peg. MetaNetX MNXR32039.
- Water + O-Phospho-4-hydroxy-L-threonine -> 4-Hydroxy-L-threonine + hydrogenphosphate in the cytosol. 4-Hydroxy-L-threonine synthase (EC 4.2.3.1), encoded by APPSER13_RS01405 or WP_005617978.1 or WP_005616716.1 or APPSER13_RS07845. MetaNetX MNXR239.
- Water + Pyridoxal 5-phosphate -> hydrogenphosphate + Pyridoxal in the cytosol. Pyridoxal 5-Phosphate Phosphatase (EC 3.1.3.74), encoded by 754262.3.551_16.peg. Rhea 20536; KEGG R00173; MetaNetX MNXR103368.
- ATP + Pyridoxal -> ADP + proton + Pyridoxal 5-phosphate in the cytosol. Pyridoxal Kinase (EC 2.7.1.35), encoded by 754262.3.1566_11.peg. Rhea 10227; KEGG R00174; MetaNetX MNXR103361.
- ATP + Pyridoxamine -> ADP + proton + Pyridoxamine 5-phosphate in the cytosol. Pyridoxamine Kinase (EC 2.7.1.35), encoded by APPSER13_RS07770 or (thrB [WP_005596106.1] or APPSER13_RS01300). Rhea 25107; KEGG R02493; MetaNetX MNXR103357.
- Water + O2 + Pyridoxamine 5-phosphate -> Hydrogen peroxide + Ammonium + Pyridoxal 5-phosphate in the cytosol. Pyridoxamine 5-Phosphate Oxidase (EC 1.4.3.5), encoded by APPSER13_RS10595. MetaNetX MNXR84084.
- ATP + Pyridoxine -> ADP + proton + Pyridoxine 5-phosphate in the cytosol. Pyridoxine Kinase (EC 2.7.1.35), encoded by APPSER13_RS07770 or (APPSER13_RS01300 or thrB [WP_005596106.1]). Rhea 25111; KEGG R01909; MetaNetX MNXR103362.
- O2 + Pyridoxine 5-phosphate -> Hydrogen peroxide + Pyridoxal 5-phosphate in the cytosol. Pyridoxine 5-Phosphate Oxidase (EC 1.4.3.5), encoded by 754262.3.2110.peg. MetaNetX MNXR4138.
- Nicotinamide adenine dinucleotide + Pyridoxine 5-phosphate -> proton + Nicotinamide adenine dinucleotide - reduced + Pyridoxal 5-phosphate in the cytosol. pyridoxine 5-phosphate oxidase (anaerboic (EC 1.4.3.5), no gene assigned.

Genes: APPSER13_RS01405, WP_005617978.1, WP_005616716.1, APPSER13_RS07845, 754262.3.764.peg, 754262.3.2110.peg, APPSER13_RS03075, APPSER13_RS03070, APPSER13_RS10595, APPSER13_RS07770, thrB, APPSER13_RS01300, 754262.3.1566_11.peg, 754262.3.551_16.peg